Skeletal Muscle ['T3(81360)'] (ACabbia/tissueModels-distance): Phenylalanine metabolism
Organism: an organism or community that the file does not name
5 reactions and 11 genes.
The model file names no subsystems; reactions are grouped by the subsystem or pathway that their identifiers have in BiGG, VMH, KEGG or MetaCyc, so a group may be only a fragment of its pathway.

1. Phenylacetyl-CoA:L-glutamine alpha-N-phenylacetyltransferase (PHACCOAGLNAC), EC 2.3.1.14
   L-glutamine + phenylacetyl-CoA(4-) → coenzyme A(4-) + N(2)-phenylacetyl-L-glutaminate  (cytoplasm)

2. phenylalanine transaminase (m) (PHETA1m), EC 2.6.1.1, 2.6.1.5, 2.6.1.57
   2-oxoglutarate(2-) + L-phenylalanine ⇌ L-glutamate(1-) + keto-phenylpyruvate  (mitochondrion)
   Genes: HGNC:11573 or HGNC:4433

3. L-Phenylalanine carboxy-lyase (PHYCBOXL), EC 4.1.1.28, 4.1.1.53
   proton + L-phenylalanine → carbon dioxide + 2-phenylethanaminium  (cytoplasm)
   Genes: HGNC:2719

4. Phenethylamine oxidase (PEAMNO), EC 1.4.3.21, 1.4.3.22, 1.4.3.4
   water + dioxygen + 2-phenylethanaminium → hydrogen peroxide + ammonium + phenylacetaldehyde  (cytoplasm)
   Genes: HGNC:6834 or HGNC:80 or HGNC:6833 or HGNC:549 or HGNC:549

5. Phenylacetaldehyde:NAD+ oxidoreductase Phenylalanine metabolism / Styrene degradation EC:1.2.1.5 EC:1.2.1.39 (r0545)
   water + NAD(1-) + phenylacetaldehyde → 2 proton + NADH(2-) + phenylacetate  (cytoplasm)
   Genes: HGNC:405 or HGNC:409 or HGNC:410 or HGNC:411

Genes: HGNC:6834, HGNC:80, HGNC:6833, HGNC:549, HGNC:11573, HGNC:4433, HGNC:2719, HGNC:405, HGNC:409, HGNC:410, HGNC:411